AUG25_reduced_model_CF_ZeLa_P4_Bio147 (LewisLabUCSD/iCHO3K), a genome-scale metabolic model of an organism or community that the file does not name: subsystems with one or two reactions

METHIONINE METABOLISM
- proton + h2o + o2 + l-methionine <=> ammonium + hydrogen peroxide + 4-methylthio-2-oxobutanoate in the cytosol. GAUGE-R00648, encoded by LOC100753207 or Znf692 or Il4i1.

PENTOSE AND GLUCURONATE INTERCONVERSIONS
- proton + nicotinamide adenine dinucleotide - reduced + d-ribulose 5-phosphate(2-) <=> nicotinamide adenine dinucleotide + d-ribitol 5-phosphate in the cytosol. ribitol 5-phosphate dehydrogenase, no gene assigned.
- nicotinamide adenine dinucleotide phosphate + xylitol c5h12o5 => proton + nicotinamide adenine dinucleotide phosphate - reduced + aldehydo-d-xylose in the cytosol. xylitol reductase (EC 1.1.1.21, 1.1.1.307), encoded by Akr1b1 or Akr1b8.

GLYCAN AND GLYCOSAMINOGLYCAN METABOLISM
- 4 h2o + hyaluronan => 2 n-acetyl-d-glucosamine + 2 d-glucuronate in the lysosome. Hyaluronidase, encoded by Hyal4 or Hyal3 or Hyal2 or Hyal1.
- 4 h2o + hyaluronan => 2 n-acetyl-d-glucosamine + 2 d-glucuronate in the extracellular space. Hyaluronidase, extracellular, encoded by Hyal4 or Hyal3 or Hyal2 or Hyal1.

THIAMINE METABOLISM
- h2o + thiamin triphosphate c12h16n4o10p3s => proton + phosphate + thiamine diphosphate in the cytosol. thiamine-triphosphatase (EC 3.6.1.28), encoded by Thtpa.
- atp c10h12n5o13p3 + thiamine diphosphate => adp c10h12n5o10p2 + thiamin triphosphate c12h16n4o10p3s in the cytosol. thiamine-diphosphate kinase (EC 2.7.4.15, 2.7.6.2), no gene assigned.

ASCORBATE AND ALDARATE METABOLISM
- nicotinamide adenine dinucleotide phosphate - reduced + dehydroascorbate => nicotinamide adenine dinucleotide phosphate + l-ascorbate in the cytosol. dehydroascorbate reductase, encoded by Glrx or Glrx2 or Gsto1.
- 2 reduced glutathione + dehydroascorbate => oxidized glutathione + l-ascorbate in the cytosol. Glutathione dehydrogenase (dehydroascorbate reductase) (EC 1.8.5.1), encoded by Gsto1.

ANDROGEN AND ESTROGEN SYNTHESIS AND METABOLISM
- nicotinamide adenine dinucleotide + estriol c <=> proton + nicotinamide adenine dinucleotide - reduced + 16alpha-hydroxyestrone in the cytosol. GapFill-R04681, encoded by Hsd17b1 or Hsd17b12 or Hsd17b2 or LOC100762147 or Hsd17b8 or Hsd17b7.
- proton + o2 + nicotinamide adenine dinucleotide phosphate - reduced + estrone cytosol => h2o + nicotinamide adenine dinucleotide phosphate + 16alpha-hydroxyestrone in the cytosol. RE2235 (EC 1.14.13.-, 1.14.14.1), encoded by LOC100751269.

AMINO ACID DERIVATIVE
- o2 + 2 n-(omega)-hydroxyarginine <=> 2 l-citrulline + 2 nitric oxide in the cytosol. N-(omega)-Hydroxyarginine,NADPH:oxygen oxidoreductase (nitric-oxide-forming), encoded by LOC100752211 or LOC103158988 or LOC100773531.

CYSTEINE METABOLISM
- proton + sulfite + mercaptopyruvate => pyruvate + hydroxidodioxidosulfidosulfate(1-) in the cytosol. 3-mercaptopyruvate sulfurtransferase, encoded by Mpst.

SELENOAMINO ACID METABOLISM
- ferrocytochrome c [mitochondrion] + selenocysteine [cytosol] <=> l-alanine [cytosol] + ferricytochrome c [mitochondrion] + selenide [cytosol]. GapFill-R03599, no gene assigned.
- pyridoxine 5'-phosphate + selenocysteine => proton + l-alanine + pyridoxal 5'-phosphate + selenide in the cytosol. selenocysteine lyase, encoded by Scly.

PROTEIN DEGRADATION
- 43 h2o + 43 atp c10h12n5o13p3 + mitoapo-acp => 3 l-alanine + 3 glycine + l-asparagine + 13 l-aspartate(1-) + 9 l-glutamate(1-) + l-argininium(1+) + 5 l-proline + 43 adp c10h12n5o10p2 + 43 phosphate + 3 l-glutamine + 3 l-serine + l-threonine + l-cysteine + 5 l-methionine + 3 l-phenylalanine + 4 l-tyrosine + 8 l-isoleucine + 10 l-leucine + 7 l-lysinium(1+) + 6 l-valine + l-histidine in the mitochondrion. Protein Degradation, no gene assigned.

FATTY ACID OXIDATION
- h2o + coenzyme a + nicotinamide adenine dinucleotide + flavin adenine dinucleotide oxidized + pentadecanoyl coenzyme a => acetyl-coa + proton + nicotinamide adenine dinucleotide - reduced + flavin adenine dinucleotide reduced + c13:0 fatty acyl-coa in the mitochondrion. Beta oxidation of long chain fatty acid (odd chain), encoded by Acadvl and Hadha and Hadhb.